One subsystem of metaCycRxns (SysBioChalmers/RAVEN), a genome-scale metabolic model of an organism or community that the file does not name: 6 reactions.

1. RXN-18446, EC 6.2.1.1
   ATP + CoA + Isovaleric acid -> AMP + Isovaleryl-CoA + PPi

2. Isovaleryl-CoA:malonyl-CoA acyltransferase, EC 2.3.1.156
   Isovaleryl-CoA + 3 Malonyl-CoA + 3 H+ -> 3-Methyl-1-(2,4,6-trihydroxyphenyl)butan-1-one + 3 CO2 + 4 CoA

3. RXN-7811, EC 2.5.1.136
   3-Methyl-1-(2,4,6-trihydroxyphenyl)butan-1-one + DMAPP -> 2',4',6'-trihydroxy-3'-(3-methylbut-2-enyl)isovalerophenone + PPi + H+

4. RXN-7810, EC 2.5.1.137
   DMAPP + 2',4',6'-trihydroxy-3'-(3-methylbut-2-enyl)isovalerophenone -> 3,5-Bis(3-methyl-2-butenyl)phlorisovalerophenone + PPi

5. RXN-7807
   3,5-Bis(3-methyl-2-butenyl)phlorisovalerophenone + A(H2) + O2 -> an oxidized electron carrier + Humulone + H2O

6. RXN-18441, EC 2.5.1.137
   DMAPP + 3,5-Bis(3-methyl-2-butenyl)phlorisovalerophenone -> Lupulone + PPi

Subsystem: lupulone and humulone biosynthesis